One subsystem of L_ruminis (behzadk/ParaGEM), a genome-scale metabolic model of an organism or community that the file does not name: 78 reactions and 12 genes.
The model file names no subsystems; reactions are grouped by the subsystem or pathway that their identifiers have in BiGG, VMH, KEGG or MetaCyc, so a group may be only a fragment of its pathway.

1. Acyl-(acyl carrier protein):phosphate acyltransferase (C12:0)
   Dodecanoyl-ACP (n-C12:0ACP) + H+ + Phosphate → Acyl carrier protein + Dodecanoly-phosphate (n-C12:0)  (cytosol)
   Genes: KRM83695_1

2. Acyl-phosphate:glycerol-3-phosphate acyltransferase (C12:0)
   Dodecanoly-phosphate (n-C12:0) + Glycerol 3-phosphate → 1-dodecanoyl-sn-glycerol 3-phosphate + H+ + Phosphate  (cytosol)
   Genes: KRM83456_1

3. 1-tetradecanoyl-sn-glycerol 3-phosphate O-acyltransferase (n-C12:0), EC 2.3.1.51
   1-dodecanoyl-sn-glycerol 3-phosphate + Dodecanoyl-ACP (n-C12:0ACP) → Acyl carrier protein + 1,2-didodecanoyl-sn-glycerol 3-phosphate  (cytosol)

4. CDP-diacylglycerol synthetase (n-C12:0), EC 2.7.7.41
   CTP + H+ + 1,2-didodecanoyl-sn-glycerol 3-phosphate → CDP-1,2-didodecanoylglycerol + Diphosphate  (cytosol)
   Genes: KRM83066_1

5. Phosphatidylserine syntase (n-C12:0), EC 2.7.8.8
   CDP-1,2-didodecanoylglycerol + L-Serine → CMP + H+ + Phosphatidylserine (didodecanoyl, n-C12:0)  (cytosol)

6. Phosphatidylserine decarboxylase (n-C12:0), EC 4.1.1.65
   H+ + Phosphatidylserine (didodecanoyl, n-C12:0) → CO2 + Phosphatidylethanolamine (didodecanoyl, n-C12:0)  (cytosol)
   Genes: KRM82559_1

7. Acyl-(acyl carrier protein):phosphate acyltransferase (C14:0)
   H+ + Myristoyl-ACP (n-C14:0ACP) + Phosphate → Acyl carrier protein + Tetradecanoyl-phosphate (n-C14:0)  (cytosol)
   Genes: KRM83695_1

8. Acyl-phosphate:glycerol-3-phosphate acyltransferase (C14:0)
   Glycerol 3-phosphate + Tetradecanoyl-phosphate (n-C14:0) → 1-tetradecanoyl-sn-glycerol 3-phosphate + H+ + Phosphate  (cytosol)
   Genes: KRM83456_1

9. 1-tetradecanoyl-sn-glycerol 3-phosphate O-acyltransferase (n-C14:0), EC 2.3.1.51
   1-tetradecanoyl-sn-glycerol 3-phosphate + Myristoyl-ACP (n-C14:0ACP) → Acyl carrier protein + 1,2-ditetradecanoyl-sn-glycerol 3-phosphate  (cytosol)

10. CDP-diacylglycerol synthetase (n-C14:0), EC 2.7.7.41
   CTP + H+ + 1,2-ditetradecanoyl-sn-glycerol 3-phosphate → CDP-1,2-ditetradecanoylglycerol + Diphosphate  (cytosol)
   Genes: KRM83066_1

11. Phosphatidylserine syntase (n-C14:0)
   CDP-1,2-ditetradecanoylglycerol + L-Serine → CMP + H+ + Phosphatidylserine (ditetradecanoyl, n-C14:0)  (cytosol)

12. Phosphatidylserine decarboxylase (n-C14:0)
   H+ + Phosphatidylserine (ditetradecanoyl, n-C14:0) → CO2 + Phosphatidylethanolamine (ditetradecanoyl, n-C14:0)  (cytosol)
   Genes: KRM82559_1

13. Phosphatidate phosphatase (n-C14:0)
   H2O + 1,2-ditetradecanoyl-sn-glycerol 3-phosphate → 1,2-Diacyl-sn-glycerol (ditetradecanoyl, n-C14:0) + Phosphate  (cytosol)

14. Diacylglycerol kinase (n-C14:0)
   1,2-Diacyl-sn-glycerol (ditetradecanoyl, n-C14:0) + ATP → ADP + H+ + 1,2-ditetradecanoyl-sn-glycerol 3-phosphate  (cytosol)
   Genes: KRM81812_1 or KRM83637_1

15. Acylphosphatase (C14:0)
   H2O + Tetradecanoyl-phosphate (n-C14:0) → 2 H+ + Phosphate + Tetradecanoate (n-C14:0)  (cytosol)
   Genes: KRM82436_1

16. Acyl-(acyl carrier protein):phosphate acyltransferase (C14:1)
   H+ + Phosphate + Cis-tetradec-7-enoyl-[acyl-carrier protein] (n-C14:1) → Acyl carrier protein + Tetradecanoyl-phosphate (n-C14:1)  (cytosol)
   Genes: KRM83695_1

17. Acylphosphatase (C14:1)
   H2O + Tetradecanoyl-phosphate (n-C14:1) → 2 H+ + Phosphate + Tetradecenoate (n-C14:1)  (cytosol)
   Genes: KRM82436_1

18. Acyl-(acyl carrier protein):phosphate acyltransferase (C16:0)
   H+ + Palmitoyl-ACP (n-C16:0ACP) + Phosphate → Acyl carrier protein + Hexadecanoyl-phosphate (n-C16:0)  (cytosol)
   Genes: KRM83695_1

19. Acyl-phosphate:glycerol-3-phosphate acyltransferase (C16:0)
   Glycerol 3-phosphate + Hexadecanoyl-phosphate (n-C16:0) → 1-hexadecanoyl-sn-glycerol 3-phosphate + H+ + Phosphate  (cytosol)
   Genes: KRM83456_1

20. 1-hexadecanoyl-sn-glycerol 3-phosphate O-acyltransferase (n-C16:0), EC 2.3.1.51
   1-hexadecanoyl-sn-glycerol 3-phosphate + Palmitoyl-ACP (n-C16:0ACP) → Acyl carrier protein + 1,2-dihexadecanoyl-sn-glycerol 3-phosphate  (cytosol)

21. CDP-diacylglycerol synthetase (n-C16:0), EC 2.7.7.41
   CTP + H+ + 1,2-dihexadecanoyl-sn-glycerol 3-phosphate → CDP-1,2-dihexadecanoylglycerol + Diphosphate  (cytosol)
   Genes: KRM83066_1

22. CDPPT160
   CDP-1,2-dihexadecanoylglycerol + Myo-Inositol → CMP + H+ + Phosphatidyl 1D myo inositol  (cytosol)

23. Phosphatidylserine syntase (n-C16:0), EC 2.7.8.8
   CDP-1,2-dihexadecanoylglycerol + L-Serine → CMP + H+ + Phosphatidylserine (dihexadecanoyl, n-C16:0)  (cytosol)
   Genes: KRM82558_1

24. Phosphatidylserine decarboxylase (n-C16:0), EC 4.1.1.65
   H+ + Phosphatidylserine (dihexadecanoyl, n-C16:0) → CO2 + Phosphatidylethanolamine (dihexadecanoyl, n-C16:0)  (cytosol)
   Genes: KRM82559_1

25. Acylphosphatase (C16:0)
   H2O + Hexadecanoyl-phosphate (n-C16:0) → 2 H+ + Hexadecanoate (n-C16:0) + Phosphate  (cytosol)
   Genes: KRM82436_1

26. Acyl-(acyl carrier protein):phosphate acyltransferase (C16:1)
   H+ + Cis-hexadec-9-enoyl-[acyl-carrier protein] (n-C16:1) + Phosphate → Acyl carrier protein + Hexadecanoyl-phosphate (n-C16:1)  (cytosol)
   Genes: KRM83695_1

27. Acyl-phosphate:glycerol-3-phosphate acyltransferase (C16:1)
   Glycerol 3-phosphate + Hexadecanoyl-phosphate (n-C16:1) → 1-hexadec-9-enoyl-sn-glycerol 3-phosphate + H+ + Phosphate  (cytosol)
   Genes: KRM83456_1

28. 1-hexadec-7-enoyl-sn-glycerol 3-phosphate O-acyltransferase (n-C16:1), EC 2.3.1.51
   1-hexadec-9-enoyl-sn-glycerol 3-phosphate + Cis-hexadec-9-enoyl-[acyl-carrier protein] (n-C16:1) → Acyl carrier protein + 1,2-dihexadec-9-enoyl-sn-glycerol 3-phosphate  (cytosol)

29. CDP-diacylglycerol synthetase (n-C16:1), EC 2.7.7.41
   CTP + H+ + 1,2-dihexadec-9-enoyl-sn-glycerol 3-phosphate → CDP-1,2-dihexadec-9-enoylglycerol + Diphosphate  (cytosol)
   Genes: KRM83066_1

30. Phosphatidylserine syntase (n-C16:1), EC 2.7.8.8
   CDP-1,2-dihexadec-9-enoylglycerol + L-Serine → CMP + H+ + Phosphatidylserine (dihexadec-9-enoyl, n-C16:1)  (cytosol)

31. Phosphatidylserine decarboxylase (n-C16:1), EC 4.1.1.65
   H+ + Phosphatidylserine (dihexadec-9-enoyl, n-C16:1) → CO2 + Phosphatidylethanolamine (dihexadec-9enoyl, n-C16:1)  (cytosol)
   Genes: KRM82559_1

32. Acyl-(acyl carrier protein):phosphate acyltransferase (C18:0)
   H+ + Octadecanoyl-ACP (n-C18:0ACP) + Phosphate → Acyl carrier protein + Octadecanoyl-phosphate (n-C18:0)  (cytosol)
   Genes: KRM83695_1

33. Acyl-phosphate:glycerol-3-phosphate acyltransferase (C18:0)
   Glycerol 3-phosphate + Octadecanoyl-phosphate (n-C18:0) → 1-octadecanoyl-sn-glycerol 3-phosphate + H+ + Phosphate  (cytosol)
   Genes: KRM83456_1

34. 1-octadecanoyl-sn-glycerol 3-phosphate O-acyltransferase (n-C18:0), EC 2.3.1.51
   1-octadecanoyl-sn-glycerol 3-phosphate + Octadecanoyl-ACP (n-C18:0ACP) → Acyl carrier protein + 1,2-dioctadecanoyl-sn-glycerol 3-phosphate  (cytosol)

35. CDP-diacylglycerol synthetase (n-C18:0), EC 2.7.7.41
   CTP + H+ + 1,2-dioctadecanoyl-sn-glycerol 3-phosphate → CDP-1,2-dioctadecanoylglycerol + Diphosphate  (cytosol)
   Genes: KRM83066_1

36. Phosphatidylglycerol synthase (n-C18:0), EC 2.7.8.5
   CDP-1,2-dioctadecanoylglycerol + Glycerol 3-phosphate → CMP + H+ + Phosphatidylglycerophosphate (dioctadecanoyl, n-C18:0)  (cytosol)

37. Phosphatidylglycerol phosphate phosphatase (n-C18:0), EC 3.1.3.27
   H2O + Phosphatidylglycerophosphate (dioctadecanoyl, n-C18:0) → Phosphatidylglycerol (dioctadecanoyl, n-C18:0) + Phosphate  (cytosol)

38. Phosphatidylserine syntase (n-C18:0), EC 2.7.8.8
   CDP-1,2-dioctadecanoylglycerol + L-Serine → CMP + H+ + Phosphatidylserine (dioctadecanoyl, n-C18:0)  (cytosol)
   Genes: KRM82558_1

39. Phosphatidylserine decarboxylase (n-C18:0), EC 4.1.1.65
   H+ + Phosphatidylserine (dioctadecanoyl, n-C18:0) → CO2 + Phosphatidylethanolamine (dioctadecanoyl, n-C18:0)  (cytosol)
   Genes: KRM82559_1

40. Acylphosphatase (C18:0)
   H2O + Octadecanoyl-phosphate (n-C18:0) → 2 H+ + Octadecanoate (n-C18:0) + Phosphate  (cytosol)
   Genes: KRM82436_1

41. Acyl-(acyl carrier protein):phosphate acyltransferase (C18:1)
   H+ + Cis-octadec-11-enoyl-[acyl-carrier protein] (n-C18:1) + Phosphate → Acyl carrier protein + Octadecanoyl-phosphate (n-C18:1)  (cytosol)
   Genes: KRM83695_1

42. Acyl-phosphate:glycerol-3-phosphate acyltransferase (C18:1)
   Glycerol 3-phosphate + Octadecanoyl-phosphate (n-C18:1) → 1-octadec-11-enoyl-sn-glycerol 3-phosphate + H+ + Phosphate  (cytosol)
   Genes: KRM83456_1

43. 1-octadec-7-enoyl-sn-glycerol 3-phosphate O-acyltransferase (n-C18:1), EC 2.3.1.51
   1-octadec-11-enoyl-sn-glycerol 3-phosphate + Cis-octadec-11-enoyl-[acyl-carrier protein] (n-C18:1) → Acyl carrier protein + 1,2-dioctadec-11-enoyl-sn-glycerol 3-phosphate  (cytosol)

44. Diacylglycerol kinase (n-C12:0)
   1,2-Diacyl-sn-glycerol (didodecanoyl, n-C12:0) + ATP → ADP + H+ + 1,2-didodecanoyl-sn-glycerol 3-phosphate  (cytosol)
   Genes: KRM81812_1 or KRM83637_1

45. Diacylglycerol kinase (n-C14:1)
   1,2-Diacyl-sn-glycerol (ditetradec-7-enoyl, n-C14:1) + ATP → ADP + H+ + 1,2-ditetradec-7-enoyl-sn-glycerol 3-phosphate  (cytosol)
   Genes: KRM81812_1

46. Diacylglycerol kinase (n-C16:0), EC 2.7.1.107
   1,2-Diacyl-sn-glycerol (dihexadecanoyl, n-C16:0) + ATP → ADP + H+ + 1,2-dihexadecanoyl-sn-glycerol 3-phosphate  (cytosol)
   Genes: KRM81812_1 or KRM83637_1

47. Diacylglycerol kinase (n-C16:1)
   1,2-Diacyl-sn-glycerol (dihexadec-9-enoyl, n-C16:1) + ATP → ADP + H+ + 1,2-dihexadec-9-enoyl-sn-glycerol 3-phosphate  (cytosol)
   Genes: KRM81812_1 or KRM83637_1

48. Diacylglycerol kinase (n-C18:1)
   1,2-Diacyl-sn-glycerol (dioctadec-11-enoyl, n-C18:1) + ATP → ADP + H+ + 1,2-dioctadec-11-enoyl-sn-glycerol 3-phosphate  (cytosol)
   Genes: KRM81812_1 or KRM83637_1

49. Lysophospholipase L2 (2-acylglycerophosphotidate, n-C12:0), EC 3.1.1.5
   2-dodecanoyl-sn-glycerol 3-phosphate + H2O → Dodecanoate (n-C12:0) + Glycerol 3-phosphate + 2 H+  (cytosol)
   Genes: KRM82959_1

50. Glycerol-3-phosphate acyltransferase (C12:0), EC 2.3.1.15
   Dodecanoyl-ACP (n-C12:0ACP) + Glycerol 3-phosphate → 1-dodecanoyl-sn-glycerol 3-phosphate + Acyl carrier protein  (cytosol)
   Genes: KRM83695_1

51. Glycerol-3-phosphate acyltransferase (C14:0), EC 2.3.1.15
   Glycerol 3-phosphate + Myristoyl-ACP (n-C14:0ACP) → 1-tetradecanoyl-sn-glycerol 3-phosphate + Acyl carrier protein  (cytosol)
   Genes: KRM83695_1

52. Glycerol-3-phosphate acyltransferase (C16:0), EC 2.3.1.15
   Glycerol 3-phosphate + Palmitoyl-ACP (n-C16:0ACP) → 1-hexadecanoyl-sn-glycerol 3-phosphate + Acyl carrier protein  (cytosol)
   Genes: KRM83456_1 or KRM83695_1

53. Glycerol-3-phosphate acyltransferase (C18:0), EC 2.3.1.15
   Glycerol 3-phosphate + Octadecanoyl-ACP (n-C18:0ACP) → 1-octadecanoyl-sn-glycerol 3-phosphate + Acyl carrier protein  (cytosol)
   Genes: KRM83456_1 or KRM83695_1

54. Glycerol-3-phosphate acyltransferase (C18:1), EC 2.3.1.15
   Glycerol 3-phosphate + Cis-octadec-11-enoyl-[acyl-carrier protein] (n-C18:1) → 1-octadec-11-enoyl-sn-glycerol 3-phosphate + Acyl carrier protein  (cytosol)
   Genes: KRM83456_1 or KRM83695_1

55. Glycerol-3-phosphate dehydrogenase (NAD), EC 1.1.1.94
   Glycerol 3-phosphate + NAD+ ⇌ Dihydroxyacetone phosphate + H+ + NADH  (cytosol)
   Genes: KRM82337_1

56. Lysophospholipase L2 (2-acylglycerophosphotidate, n-C14:0), EC 3.1.1.5
   2-tetradecanoyl-sn-glycerol 3-phosphate + H2O → Glycerol 3-phosphate + 2 H+ + Tetradecanoate (n-C14:0)  (cytosol)
   Genes: KRM82959_1

57. Lysophospholipase L2 (2-acylglycerophosphotidate, n-C18:1)
   2-octadec-11-enoyl-sn-glycerol 3-phosphate + H2O → Glycerol 3-phosphate + 2 H+ + Octadecenoate (n-C18:1)  (cytosol)
   Genes: KRM82959_1

58. Lysophospholipase L2 (2-acylglycerophosphoethanolamine, n-C12:0)
   2-Acyl-sn-glycero-3-phosphoethanolamine (n-C12:0) + H2O → Dodecanoate (n-C12:0) + Sn-Glycero-3-phosphoethanolamine + H+  (cytosol)
   Genes: KRM82959_1

59. Glycerophosphodiester phosphodiesterase (Glycerophosphoethanolamine), EC 3.1.4.46
   Sn-Glycero-3-phosphoethanolamine + H2O → Ethanolamine + Glycerol 3-phosphate + H+  (cytosol)
   Genes: KRM82041_1 or KRM83591_1

60. Lysophospholipase L2 (2-acylglycerophosphoethanolamine, n-C14:0)
   2-Acyl-sn-glycero-3-phosphoethanolamine (n-C14:0) + H2O → Sn-Glycero-3-phosphoethanolamine + H+ + Tetradecanoate (n-C14:0)  (cytosol)
   Genes: KRM82959_1

61. Lysophospholipase L2 (2-acylglycerophosphoethanolamine, n-C16:0), EC 3.1.1.5
   2-Acyl-sn-glycero-3-phosphoethanolamine (n-C16:0) + H2O → Sn-Glycero-3-phosphoethanolamine + H+ + Hexadecanoate (n-C16:0)  (cytosol)
   Genes: KRM82959_1

62. Lysophospholipase L2 (2-acylglycerophosphoethanolamine, n-C16:1)
   2-Acyl-sn-glycero-3-phosphoethanolamine (n-C16:1) + H2O → Sn-Glycero-3-phosphoethanolamine + H+ + Hexadecenoate (n-C16:1)  (cytosol)
   Genes: KRM82959_1

63. Lysophospholipase L2 (2-acylglycerophosphoethanolamine, n-C18:0), EC 3.1.1.5
   2-Acyl-sn-glycero-3-phosphoethanolamine (n-C18:0) + H2O → Sn-Glycero-3-phosphoethanolamine + H+ + Octadecanoate (n-C18:0)  (cytosol)
   Genes: KRM82959_1

64. Lysophospholipase L2 (2-acylglycerophosphoglycerol, n-C18:0)
   2-Acyl-sn-glycero-3-phosphoglycerol (n-C18:0) + H2O → Glycerophosphoglycerol + H+ + Octadecanoate (n-C18:0)  (cytosol)
   Genes: KRM82959_1

65. Glycerophosphodiester phosphodiesterase (Glycerophosphoglycerol), EC 3.1.4.46
   Glycerophosphoglycerol + H2O → Glycerol + Glycerol 3-phosphate + H+  (cytosol)
   Genes: KRM82041_1 or KRM83591_1

66. Phosphatidate phosphatase (periplasmic, n-C12:0)
   H2O + 1,2-didodecanoyl-sn-glycerol 3-phosphate → 1,2-Diacyl-sn-glycerol (didodecanoyl, n-C12:0) + Phosphate  (periplasm)

67. Phosphatidate phosphatase (periplasmic, n-C14:1)
   H2O + 1,2-ditetradec-7-enoyl-sn-glycerol 3-phosphate → 1,2-Diacyl-sn-glycerol (ditetradec-7-enoyl, n-C14:1) + Phosphate  (periplasm)

68. Phosphatidate phosphatase (periplasmic, n-C16:1)
   H2O + 1,2-dihexadec-9-enoyl-sn-glycerol 3-phosphate → 1,2-Diacyl-sn-glycerol (dihexadec-9-enoyl, n-C16:1) + Phosphate  (periplasm)

69. Phosphatidate phosphatase (periplasmic, n-C18:1)
   H2O + 1,2-dioctadec-11-enoyl-sn-glycerol 3-phosphate → 1,2-Diacyl-sn-glycerol (dioctadec-11-enoyl, n-C18:1) + Phosphate  (periplasm)

70. Phospholipase A1 (phosphatidate, n-C12:0) (periplasm), EC 3.1.1.32
   H2O + 1,2-didodecanoyl-sn-glycerol 3-phosphate → 2-dodecanoyl-sn-glycerol 3-phosphate + Dodecanoate (n-C12:0)  (periplasm)

71. Phospholipase A1 (phosphatidate, n-C14:0) (periplasm), EC 3.1.1.32
   H2O + 1,2-ditetradecanoyl-sn-glycerol 3-phosphate → 2-tetradecanoyl-sn-glycerol 3-phosphate + Tetradecanoate (n-C14:0)  (periplasm)

72. Phospholipase A1 (phosphatidate, n-C18:1) (periplasm)
   H2O + 1,2-dioctadec-11-enoyl-sn-glycerol 3-phosphate → 2-octadec-11-enoyl-sn-glycerol 3-phosphate + Octadecenoate (n-C18:1)  (periplasm)

73. Phospholipase A1 (phosphatidylethanolamine, n-C12:0) (periplasm)
   H2O + Phosphatidylethanolamine (didodecanoyl, n-C12:0) → 2-Acyl-sn-glycero-3-phosphoethanolamine (n-C12:0) + Dodecanoate (n-C12:0) + H+  (periplasm)

74. Phospholipase A1 (phosphatidylethanolamine, n-C14:0) (periplasm)
   H2O + Phosphatidylethanolamine (ditetradecanoyl, n-C14:0) → 2-Acyl-sn-glycero-3-phosphoethanolamine (n-C14:0) + H+ + Tetradecanoate (n-C14:0)  (periplasm)

75. Phospholipase A1 (phosphatidylethanolamine, n-C16:0) (periplasm), EC 3.1.1.32
   H2O + Phosphatidylethanolamine (dihexadecanoyl, n-C16:0) → 2-Acyl-sn-glycero-3-phosphoethanolamine (n-C16:0) + H+ + Hexadecanoate (n-C16:0)  (periplasm)

76. Phospholipase A1 (phosphatidylethanolamine, n-C16:1) (periplasm)
   H2O + Phosphatidylethanolamine (dihexadec-9enoyl, n-C16:1) → 2-Acyl-sn-glycero-3-phosphoethanolamine (n-C16:1) + H+ + Hexadecenoate (n-C16:1)  (periplasm)

77. Phospholipase A1 (phosphatidylethanolamine, n-C18:0) (periplasm), EC 3.1.1.32
   H2O + Phosphatidylethanolamine (dioctadecanoyl, n-C18:0) → 2-Acyl-sn-glycero-3-phosphoethanolamine (n-C18:0) + H+ + Octadecanoate (n-C18:0)  (periplasm)

78. Phospholipase A1 (phosphatidylglycerol, n-C18:0) (periplasm)
   H2O + Phosphatidylglycerol (dioctadecanoyl, n-C18:0) → 2-Acyl-sn-glycero-3-phosphoglycerol (n-C18:0) + H+ + Octadecanoate (n-C18:0)  (periplasm)

Subsystem: Glycerophospholipid metabolism